AGORA2 Acinetobacter lwoffii CIP 70 31: Xenobiotics metabolism
Organism: Acinetobacter lwoffii CIP 70 31
34 reactions and 46 genes.

- Aldophosphamide + H+ + NADH <-> Alcophosphamide + NAD+ in the cytosol. alcophosphamide:NAD+ oxidoreductase, encoded by F924_RS07840 or PYW33_RS15375 [WP_004281840.1] or WP_004281959.1 or WP_004278811.1 or WP_004281843.1 or F924_RS15830 or F924_RS10535 or PYW33_RS03875 [WP_004280629.1] or F924_RS02370.
- H2O + NAD+ + o-Formylbenzoic acid <-> 2 H+ + NADH + Phthalate in the cytosol. 2-carboxybenzaldehyde dehydrogenase, encoded by WP_005103005.1 or F924_RS06255.
- Cyclohexylamine + H2O + O2 -> Cyclohexanone + Hydrogen peroxide + Ammonium in the cytosol. Cyclohexylamine:oxygen oxidoreductase (deaminating), encoded by F924_RS09605 or WP_005103803.1.
- (1-Hydroxycyclohexan-1-yl)acetyl-CoA <-> Acetyl-CoA + Cyclohexanone + H+ in the cytosol. (1-Hydroxycyclohexan-1-yl)acetyl-CoA cyclohexanone-lyase, encoded by F924_RS06065 or WP_005102984.1.
- Acetyl-CoA + Chloramphenicol <-> Chloramphenicol 3-acetate + CoA in the cytosol. Acetyl-CoA:chloramphenicol O3-acetyltransferase, encoded by F924_RS06715 or metX [WP_004647421.1].
- H+ + NADPH + O2 + Parachlorophenol -> 4-Chlorocatechol + H2O + NADP+ in the cytosol. 4-chlorophenol,NADPH:oxygen oxidoreductase (6-hydroxylating), encoded by F924_RS01240 or F924_RS08005 or F924_RS08010.
- cis-3-Chloro-2-propene-1-ol + NAD+ <-> cis-3-Chloroallyl aldehyde + H+ + NADH in the cytosol. cis-3-Chloro-2-propene-1-ol:NAD+ oxidoreductase, encoded by WP_004278811.1 or F924_RS15830 or WP_004281843.1 or F924_RS02370 or F924_RS10535 or PYW33_RS03875 [WP_004280629.1] or F924_RS07840 or WP_004281959.1 or PYW33_RS15375 [WP_004281840.1].
- Dichloromethane + H2O <-> 2 Hydrochloric Acid + formaldehyde in the cytosol. Dichloromethane chloride-lyase (chloride-hydrolysing), encoded by F924_RS02835 or F924_RS12245 or F924_RS12240.
- formaldehyde + Mycothiol + NAD+ <-> H+ + NADH + S-Formylmycothiol in the cytosol. formaldehyde:NAD+ oxidoreductase (mycothiol-formylating), encoded by F924_RS06255 or WP_005103005.1.
- 2,4-Dichlorophenol + H+ + NADPH + O2 -> 3,5-Dichlorocatechol + H2O + NADP+ in the cytosol. 2,4-dichlorophenol,NADPH:oxygen oxidoreductase(6-hydroxylating), encoded by F924_RS01240 or F924_RS08005 or F924_RS08010.
- 5,6-Dihydro-5-fluorouracil + H2O <-> alpha-Fluoro-beta-ureidopropionic acid + H+ in the cytosol. 5,6-dihydro-5-fluorouracil amidohydrolase, encoded by F924_RS08270 or F924_RS15600.
- 5-Deoxy-5-fluorocytidine + H2O + H+ <-> 5-Deoxy-5-fluorouridine + Ammonium in the cytosol. 5-deoxy-5-fluorocytidine aminohydrolase, encoded by F924_RS13825.
- 5-Fluorouracil + H+ + 5-Phospho-alpha-D-ribose 1-diphosphate <-> 5-Fluorouridine monophosphate + Diphosphate in the cytosol. 5-fluorouridine monophosphate:diphosphate phospho-alpha-D-ribosyl-transferase, encoded by F924_RS12415 or WP_004729956.1.
- ATP + Guanidinoethyl methyl phosphate <-> ADP + H+ + N-Phosphoguanidinoethyl methyl phosphate in the cytosol. ATP:guanidinoethyyl-methyl-phosphate phosphotransferase, encoded by F924_RS14610 or F924_RS14060 or F924_RS16700 or F924_RS16115.
- Chloral Hydrate + H+ + NADH -> Trichloroethanol + H2O + NAD+ in the cytosol. Trichloroethanol:NAD+ Oxidoreductase (EC 1.1.1.1), encoded by WP_004281959.1 or PYW33_RS15375 [WP_004281840.1] or F924_RS07840 or F924_RS02370 or PYW33_RS03875 [WP_004280629.1] or F924_RS10535 or WP_004281843.1 or F924_RS15830 or WP_004278811.1.
- 2-Hydroxy-4-hydroxymethyl-benzaldehyde + H2O + NAD+ <-> 4-Hydroxymethylsalicylate + 2 H+ + NADH in the cytosol. 4-Hydroxymethylsalicylaldehyde: NAD+ Oxidoreductase, encoded by F924_RS06255 or WP_005103005.1.
- 1-Hydroxy-2-naphthaldehyde + H2O + NAD+ <-> 1-Hydroxy-2-naphthoate + 2 H+ + NADH in the cytosol. 1-Hydroxy-2-naphthaldehyde: NAD+ Oxidoreductase, encoded by F924_RS06255 or WP_005103005.1.
- 6-Oxo-2-hydroxycyclohexane-1-carboxyl-CoA + H2O <-> 3-Hydroxypimelyl-CoA + H+ in the cytosol. 2-hydroxy-6-oxocyclohexane-1-carbonyl-CoA hydrolase (decyclizing), encoded by WP_004281841.1 or F924_RS15195 or F924_RS01900 or WP_004730710.1.
- 4-Hydroxy-5-phenyltetrahydro-1,3-oxazin-2-one + NAD+ <-> 5-Phenyl-1,3-oxazinane-2,4-dione + H+ + NADH in the cytosol. 4-hydroxy-5-phenyltetrahydro-1,3-oxazin-2-one:NAD+ oxidoreductase, encoded by WP_004278811.1 or WP_004281843.1 or F924_RS15830 or F924_RS02370 or F924_RS10535 or PYW33_RS03875 [WP_004280629.1] or F924_RS07840 or WP_004281959.1 or PYW33_RS15375 [WP_004281840.1].
- 3-Isopropylbut-3-enoyl-CoA + H2O <-> 3-Isopropylbut-3-enoic acid + CoA + 2 H+ in the cytosol. 3-Isopropylbut-3-enoyl-CoA thioesterase, encoded by F924_RS01900 or F924_RS15195 or WP_004730710.1 or WP_004281841.1.
- 2-Oxocyclohexane-1-carbonyl-CoA + H2O <-> 2 H+ + Pimeloyl-CoA in the cytosol. 2-Ketocyclohexane-1-carboxyl-CoA Hydrolase, encoded by WP_004281841.1 or F924_RS01900 or F924_RS15195 or WP_004730710.1.
- ATP + Deoxy-5-methylcytidylate <-> 5-Methyldeoxycytidine diphosphate + ADP in the cytosol. ATP:5-methyldeoxycytidine-5-phosphate phosphotransferase, encoded by pyrH [WP_004646713.1].
- 2 H2O + 2 H+ + Methylenediurea <-> CO2 + N-(Hydroxymethyl)urea + 2 Ammonium in the cytosol. Methylenediurea aminohydrolase, encoded by F924_RS01430 or alc [WP_004280253.1].
- H2O + Methylenediurea <-> N-(Carboxyaminomethyl)urea + Ammonium in the cytosol. Methylenediurea aminohydrolase, encoded by alc [WP_004280253.1] or F924_RS01430.
- H2O + 2-Hydroxy-3-methylbenzaldehyde + NAD+ <-> 3-Methylsalicylate + 2 H+ + NADH in the cytosol. 3-Methylsalicylaldehyde: NAD+ Oxidoreductase, encoded by WP_005103005.1 or F924_RS06255.
- 1-Naphthaldehyde + H2O + NAD+ <-> alpha-Naphthoic acid + 2 H+ + NADH in the cytosol. 1-Naphthaldehyde: NAD+ Oxidoreductase, encoded by WP_005103005.1 or F924_RS06255.
- 2-Naphthaldehyde + H2O + NAD+ <-> beta-Naphthoic acid + 2 H+ + NADH in the cytosol. 2-Naphthaldehyde: NAD+ Oxidoreductase, encoded by WP_005103005.1 or F924_RS06255.
- H2O + Penicillin <-> H+ + Penicilloic acid in the cytosol. Penicillin hydrolase, encoded by F924_RS15600 or F924_RS08270.
- H2O + Pentanamide <-> Valeric Acid + Ammonium in the cytosol. Pentanamide amidohydrolase, encoded by F924_RS00920 or WP_005100246.1.
- H2O + Penicillin G -> Benzylpenicilloic acid + H+ in the cytosol. Penicillin G Hydrolase, encoded by F924_RS08270 or F924_RS15600.
- 2-Phenyl-1,3-propanediol monocarbamate + NAD+ <-> 3-Carbamoyl-2-phenylpropionaldehyde + H+ + NADH in the cytosol. 2-phenyl-1,3-propanediol monocarbamate:NAD+ oxidoreductase, encoded by WP_004278811.1 or F924_RS15830 or WP_004281843.1 or F924_RS02370 or F924_RS10535 or PYW33_RS03875 [WP_004280629.1] or F924_RS07840 or WP_004281959.1 or PYW33_RS15375 [WP_004281840.1].
- NAD+ + trans-3-Chloro-2-propene-1-ol <-> H+ + NADH + trans-3-Chloroallyl aldehyde in the cytosol. trans-3-Chloro-2-propene-1-ol:NAD+ oxidoreductase, encoded by F924_RS02370 or PYW33_RS03875 [WP_004280629.1] or F924_RS10535 or F924_RS15830 or WP_004281843.1 or WP_004278811.1 or WP_004281959.1 or PYW33_RS15375 [WP_004281840.1] or F924_RS07840.
- 6-Thioinosine 5-monophosphate + H2O + NAD+ <-> 6-Thioxanthine 5-monophosphate + H+ + NADH in the cytosol. 6-thioinosine 5-monophosphate:NAD+ oxidoreductase, encoded by guaB [WP_004281332.1].
- ATP + Viomycin <-> ADP + H+ + O-Phosphoviomycin in the cytosol. ATP:viomycin O-phosphotransferase, encoded by WP_004278430.1 or WP_004729795.1 or F924_RS01505 or WP_034619166.1.

Genes: F924_RS07840, PYW33_RS15375, WP_004281959.1, WP_004278811.1, WP_004281843.1, F924_RS15830, F924_RS10535, PYW33_RS03875, F924_RS02370, WP_005103005.1, F924_RS06255, F924_RS09605, WP_005103803.1, F924_RS06715, metX, F924_RS01240, F924_RS08005, F924_RS08010, F924_RS02835, F924_RS12245, F924_RS12240, F924_RS08270, F924_RS15600, F924_RS13825, F924_RS12415, WP_004729956.1, F924_RS14610, F924_RS14060, F924_RS16700, F924_RS16115, F924_RS06065, WP_005102984.1, WP_004281841.1, F924_RS15195, F924_RS01900, WP_004730710.1, pyrH, F924_RS01430, alc, F924_RS00920, WP_005100246.1, guaB, WP_004278430.1, WP_004729795.1, F924_RS01505, WP_034619166.1